Pathway: Biosynthesis of secondary metabolites - Otolemur garnettii (small-eared galago) (part 3 of 3)
KEGG pathway oga01110
Organism: Otolemur garnettii (small-eared galago) (Eukaryotes > Animals > Mammals > Primates)
Derived from the reference map by orthology, which does not show that the pathway is active here.

Further reactions
L-2-Aminoadipate 6-semialdehyde <=> N6-(L-1,3-Dicarboxypropyl)-L-lysine. N6-(L-1,3-Dicarboxypropyl)-L-lysine + NAD+ + H2O <=> L-Glutamate + L-2-Aminoadipate 6-semialdehyde + NADH + H+ (R02313, EC 1.5.1.9). Catalysed by alpha-aminoadipic semialdehyde synthase: AASS (100943543).
N6-(L-1,3-Dicarboxypropyl)-L-lysine <=> L-Lysine. N6-(L-1,3-Dicarboxypropyl)-L-lysine + NADP+ + H2O <=> L-Lysine + 2-Oxoglutarate + NADPH + H+ (R00716, EC 1.5.1.8). Catalysed by alpha-aminoadipic semialdehyde synthase: AASS.
L-2-Aminoadipate <=> L-2-Aminoadipate 6-semialdehyde. L-2-Aminoadipate 6-semialdehyde + NAD+ + H2O <=> L-2-Aminoadipate + NADH + H+ (R03102, EC 1.2.1.31). Catalysed by aldehyde dehydrogenase family 7 member A1: ALDH7A1.
L-2-Aminoadipate <=> L-2-Aminoadipate 6-semialdehyde. L-2-Aminoadipate 6-semialdehyde + NADP+ + H2O <=> L-2-Aminoadipate + NADPH + H+ (R03103, EC 1.2.1.31). Catalysed by aldehyde dehydrogenase family 7 member A1: ALDH7A1.
Cephalosporin C <=> (7R)-7-(5-Carboxy-5-oxopentanoyl)aminocephalosporinate. Cephalosporin C + H2O + Oxygen <=> (7R)-7-(5-Carboxy-5-oxopentanoyl)aminocephalosporinate + Ammonia + Hydrogen peroxide (R07400, EC 1.4.3.3). Catalysed by D-amino-acid oxidase: DAO (100957840).
S-Adenosyl-L-methionine <=> S-Adenosylmethioninamine. S-Adenosyl-L-methionine + H+ <=> S-Adenosylmethioninamine + CO2 (R00178, EC 4.1.1.50). Catalysed by S-adenosylmethionine decarboxylase: 100944332, 100947007, AMD1 (100952128), 100958977.
L-Arginine <=> Urea + L-Ornithine. L-Arginine + H2O <=> L-Ornithine + Urea (R00551, EC 3.5.3.1). Catalysed by arginase: 100954542, 100957781, ARG2 (100964594).
L-Arginine <=> L-Citrulline. 2 L-Arginine + 4 Oxygen + 3 NADPH + 3 H+ <=> 2 Nitric oxide + 2 L-Citrulline + 3 NADP+ + 4 H2O (R00557, EC 1.14.13.39). Catalysed by nitric-oxide synthase, brain: NOS1 (100946509); nitric-oxide synthase, inducible: NOS2 (100958618); nitric-oxide synthase, endothelial: NOS3 (100956703).
L-Arginine <=> Agmatine. L-Arginine <=> Agmatine + CO2 (R00566, EC 4.1.1.19). Catalysed by arginine decarboxylase: AZIN2 (100943502).
Propanoyl-CoA <=> (S)-Methylmalonyl-CoA. ATP + Propanoyl-CoA + HCO3- <=> ADP + Orthophosphate + (S)-Methylmalonyl-CoA (R01859, EC 6.4.1.3). Catalysed by propionyl-CoA carboxylase alpha subunit: PCCA (100962256); propionyl-CoA carboxylase beta subunit: PCCB (100962050).
Isocitrate <=> 2-Oxoglutarate. Isocitrate + NAD+ <=> 2-Oxoglutarate + CO2 + NADH + H+ (R00709, EC 1.1.1.41). Catalysed by isocitrate dehydrogenase (NAD+): IDH3B (100942909), IDH3A (100943826), 100947107, IDH3G (100948069).
Isocitrate <=> Oxalosuccinate. Isocitrate + NADP+ <=> Oxalosuccinate + NADPH + H+ (R01899, EC 1.1.1.42). Catalysed by isocitrate dehydrogenase: IDH1 (100961812), IDH2 (100963724).
Oxalosuccinate <=> 2-Oxoglutarate. Oxalosuccinate <=> 2-Oxoglutarate + CO2 (R00268, EC 1.1.1.42). Catalysed by isocitrate dehydrogenase: IDH1, IDH2.
(S)-Malate <=> Fumarate. (S)-Malate <=> Fumarate + H2O (R01082, EC 4.2.1.2). Catalysed by fumarate hydratase, class II: 100943275, FH (100959591).
D-Glucose 1-phosphate <=> alpha-D-Glucose 6-phosphate (R00959, EC 5.4.2.2). Catalysed by phosphoglucomutase: PGM1 (100941365); phosphoglucomutase / phosphopentomutase: PGM2 (100956349).
alpha-D-Glucose 6-phosphate <=> beta-D-Glucose 6-phosphate (R02739, EC 5.3.1.9). Catalysed by glucose-6-phosphate isomerase: GPI (100943042).
beta-D-Glucose 6-phosphate <=> D-Glucono-1,5-lactone 6-phosphate. beta-D-Glucose 6-phosphate + NADP+ <=> D-Glucono-1,5-lactone 6-phosphate + NADPH + H+ (R02736, EC 1.1.1.363, 1.1.1.49). Catalysed by glucose-6-phosphate 1-dehydrogenase: G6PD (100958564); hexose-6-phosphate dehydrogenase: H6PD (100952840).
D-Glucono-1,5-lactone 6-phosphate <=> 6-Phospho-D-gluconate. D-Glucono-1,5-lactone 6-phosphate + H2O <=> 6-Phospho-D-gluconate (R02035, EC 3.1.1.31). Catalysed by 6-phosphogluconolactonase: PGLS (100953485); hexose-6-phosphate dehydrogenase: H6PD.
6-Phospho-D-gluconate <=> D-Ribulose 5-phosphate. 6-Phospho-D-gluconate + NADP+ <=> D-Ribulose 5-phosphate + CO2 + NADPH + H+ (R01528, EC 1.1.1.44). Catalysed by 6-phosphogluconate dehydrogenase: 100947431, PGD (100955033).
6-Phospho-D-gluconate <=> D-Ribulose 5-phosphate. 6-Phospho-D-gluconate + NAD+ <=> D-Ribulose 5-phosphate + CO2 + NADH + H+ (R10221, EC 1.1.1.343). Catalysed by 6-phosphogluconate dehydrogenase: 100947431, PGD.
beta-D-Glucose 6-phosphate <=> D-Glucono-1,5-lactone 6-phosphate. beta-D-Glucose 6-phosphate + NAD+ <=> D-Glucono-1,5-lactone 6-phosphate + NADH + H+ (R10907, EC 1.1.1.363). Catalysed by glucose-6-phosphate 1-dehydrogenase: G6PD.
alpha-D-Glucose 6-phosphate <=> beta-D-Fructose 6-phosphate (R02740, EC 5.3.1.9). Catalysed by glucose-6-phosphate isomerase: GPI.
alpha-D-Glucose 6-phosphate <=> D-Fructose 6-phosphate (R13199, EC 5.3.1.9). Catalysed by glucose-6-phosphate isomerase: GPI.
D-Glucose 1-phosphate <=> D-Glucose 6-phosphate (R08639, EC 5.4.2.2). Catalysed by phosphoglucomutase: PGM1.
D-Glucose 6-phosphate <=> D-Glucose. ATP + D-Glucose <=> ADP + D-Glucose 6-phosphate (R00299, EC 2.7.1.1, 2.7.1.2). Catalysed by hexokinase: HKDC1 (100947200), HK3 (100959804), HK2 (100963430), HK1 (105886409); glucokinase: GCK (100954843).
D-Glucono-1,5-lactone <=> D-Gluconic acid. D-Glucono-1,5-lactone + H2O <=> D-Gluconic acid (R01519, EC 3.1.1.17). Catalysed by gluconolactonase: RGN (100949832).
D-Gluconic acid <=> 6-Phospho-D-gluconate. ATP + D-Gluconic acid <=> ADP + 6-Phospho-D-gluconate (R01737, EC 2.7.1.12). Catalysed by gluconokinase: IDNK (100952040).
D-Glucose 6-phosphate <=> D-Glucose. D-Glucose 6-phosphate + H2O <=> D-Glucose + Orthophosphate (R00303, EC 3.1.3.9). Catalysed by glucose-6-phosphatase: G6PC3 (100941852), G6PC1 (100950588), G6PC2 (100966484).
D-Glucose 6-phosphate <=> D-Fructose 6-phosphate (R00771, EC 5.3.1.9). Catalysed by glucose-6-phosphate isomerase: GPI.
D-Glucose 6-phosphate <=> 1D-myo-Inositol 3-phosphate (R07324, EC 5.5.1.4). Catalysed by myo-inositol-1-phosphate synthase: ISYNA1 (100959563).
1D-myo-Inositol 3-phosphate <=> myo-Inositol. 1D-myo-Inositol 3-phosphate + H2O <=> myo-Inositol + Orthophosphate (R01187, EC 3.1.3.25). Catalysed by myo-inositol-1(or 4)-monophosphatase: IMPA1 (100964194), 100964508, IMPA2 (100965145).
Starch <=> D-Glucose 1-phosphate. Starch + Orthophosphate <=> Amylose + D-Glucose 1-phosphate (R02111, EC 2.4.1.1). Catalysed by glycogen phosphorylase: PYGM (100943479), PYGB (100949519), PYGL (100966783); glycogen debranching enzyme: AGL (100964110).
Starch <=> Maltose + Dextrin. Starch <=> Dextrin + Maltose (R02112, EC 3.2.1.1). Catalysed by alpha-amylase: 100956033.
Maltodextrin <=> Maltose. Maltodextrin + H2O <=> Maltose (R11262, EC 3.2.1.1). Catalysed by alpha-amylase: 100956033.
alpha,alpha-Trehalose <=> D-Glucose. alpha,alpha-Trehalose + H2O <=> 2 D-Glucose (R00010, EC 3.2.1.28). Catalysed by alpha,alpha-trehalase: TREH (100963126).
Succinate <=> Succinyl-CoA. GTP + Succinate + CoA <=> GDP + Orthophosphate + Succinyl-CoA (R00432, EC 6.2.1.4). Catalysed by succinyl-CoA synthetase alpha subunit: SUCLG1 (100956108); succinyl-CoA synthetase beta subunit: SUCLG2 (100949532), SUCLA2 (100950012).
Succinate <=> Succinyl-CoA. ITP + Succinate + CoA <=> IDP + Orthophosphate + Succinyl-CoA (R00727, EC 6.2.1.4). Catalysed by succinyl-CoA synthetase alpha subunit: SUCLG1; succinyl-CoA synthetase beta subunit: SUCLG2, SUCLA2.
Succinate <=> Fumarate. Quinone + Succinate <=> Hydroquinone + Fumarate (R02164, EC 1.3.5.1). Catalysed by succinate dehydrogenase (ubiquinone) flavoprotein subunit: SDHA (100962647); succinate dehydrogenase (ubiquinone) iron-sulfur subunit: SDHB (100965354); succinate dehydrogenase (ubiquinone) cytochrome b560 subunit: SDHC (100960137); succinate dehydrogenase (ubiquinone) membrane anchor subunit: SDHD (100963755).
L-Threonine <=> 2-Oxobutanoate. L-Threonine <=> 2-Oxobutanoate + Ammonia (R00996, EC 4.3.1.19). Catalysed by L-serine/L-threonine ammonia-lyase: SDSL, SDS.
Fe-coproporphyrin III <=> Coproporphyrin III. Fe-coproporphyrin III + 2 H+ <=> Coproporphyrin III + Fe2+ (R11329, EC 4.99.1.9). Catalysed by protoporphyrin/coproporphyrin ferrochelatase: FECH.
Aminofructose 6-phosphate <=> Iminoerythrose 4-phosphate. Aminofructose 6-phosphate + D-Ribose 5-phosphate <=> Iminoerythrose 4-phosphate + Sedoheptulose 7-phosphate (R06590, EC 2.2.1.1). Catalysed by transketolase: TKTL2, TKT, TKTL1.
Cadaverine <=> 5-Aminopentanal. Cadaverine + H2O + Oxygen <=> 5-Aminopentanal + Ammonia + Hydrogen peroxide (R06740, EC 1.4.3.21). Catalysed by primary-amine oxidase: 100950894, AOC2, 111721718.
AMP <=> ADP. ADP + H2O <=> AMP + Orthophosphate (R00122, EC 3.6.1.5). Catalysed by apyrase: ENTPD1, ENTPD8, ENTPD3.
AMP <=> ADP. ATP + AMP <=> 2 ADP (R00127, EC 2.7.4.3). Catalysed by adenylate kinase: AK2 (100943192), AK5 (100945641), AK7 (100945662), AK4 (100954472), AK8 (100955775), AK1 (100955825), 111727845; adenylate kinase: AK6 (100952269); adenylate/nucleoside-diphosphate kinase: AK9.
AMP <=> IMP. AMP + H2O <=> IMP + Ammonia (R00181, EC 3.5.4.6). Catalysed by AMP deaminase: AMPD2 (100944362), AMPD1 (100949900), AMPD3 (100950457).
IMP <=> 1-(5'-Phosphoribosyl)-5-formamido-4-imidazolecarboxamide. IMP + H2O <=> 1-(5'-Phosphoribosyl)-5-formamido-4-imidazolecarboxamide (R01127, EC 3.5.4.10). Catalysed by phosphoribosylaminoimidazolecarboxamide formyltransferase / IMP cyclohydrolase: ATIC (100956564).
IMP <=> Xanthosine 5'-phosphate. IMP + NAD+ + H2O <=> Xanthosine 5'-phosphate + NADH + H+ (R01130, EC 1.1.1.205). Catalysed by IMP dehydrogenase: IMPDH2 (100950046), IMPDH1 (100959746).
Xanthosine 5'-phosphate <=> Xanthine. Xanthosine 5'-phosphate + Diphosphate <=> Xanthine + 5-Phospho-alpha-D-ribose 1-diphosphate (R02142, EC 2.4.2.8). Catalysed by hypoxanthine phosphoribosyltransferase: HPRT1 (100950751).
Xanthosine 5'-phosphate <=> Xanthosine. Xanthosine 5'-phosphate + H2O <=> Xanthosine + Orthophosphate (R02719, EC 3.1.3.5). Catalysed by 5'-nucleotidase: NT5C1A (100946768), NT5M (100954308), NT5C (100954902), NT5C2 (100957411), NT5C1B (100959009); 5'-nucleotidase: NT5E (100953304).
Xanthosine <=> Xanthine. Xanthosine + Orthophosphate <=> Xanthine + alpha-D-Ribose 1-phosphate (R02297, EC 2.4.2.1). Catalysed by purine-nucleoside phosphorylase: PNP (100955055).
AMP <=> ADP. Nucleoside triphosphate + AMP <=> NDP + ADP (R00333, EC 2.7.4.10). Catalysed by nucleoside-triphosphate--adenylate kinase: AK3 (100949512).
L-Asparagine <=> L-Aspartate. L-Asparagine + H2O <=> L-Aspartate + Ammonia (R00485, EC 3.5.1.1). Catalysed by L-asparaginase / beta-aspartyl-peptidase: ASRGL1 (100950462).
Sulfate <=> Adenylyl sulfate. ATP + Sulfate <=> Diphosphate + Adenylyl sulfate (R00529, EC 2.7.7.4). Catalysed by 3'-phosphoadenosine 5'-phosphosulfate synthase: PAPSS1 (100957150), PAPSS2 (100958656).
L-Asparagine <=> L-Aspartate. ATP + L-Aspartate + L-Glutamine + H2O <=> AMP + Diphosphate + L-Asparagine + L-Glutamate (R00578, EC 6.3.5.4). Catalysed by asparagine synthase (glutamine-hydrolysing): ASNS (100962932).
N-Acetylornithine <=> L-Ornithine. N-Acetylornithine + H2O <=> Acetate + L-Ornithine (R00669, EC 3.5.1.14). Catalysed by aminoacylase: ACY1 (100943762).
(S)-Lactate <=> Pyruvate. (S)-Lactate + NAD+ <=> Pyruvate + NADH + H+ (R00703, EC 1.1.1.27). Catalysed by L-lactate dehydrogenase: LDHAL6A (100943378), 100944465, 100944549, 100945924, LDHB (100949461), LDHAL6B (100949699).
Ethanol <=> Acetaldehyde. Ethanol + NADP+ <=> Acetaldehyde + NADPH + H+ (R00746, EC 1.1.1.2). Catalysed by alcohol dehydrogenase (NADP+): AKR1A1 (100950681).
Ethanol <=> Acetaldehyde. Ethanol + NAD+ <=> Acetaldehyde + NADH + H+ (R00754, EC 1.1.1.1). Catalysed by S-(hydroxymethyl)glutathione dehydrogenase / alcohol dehydrogenase: ADH5 (100963654); alcohol dehydrogenase 1/7: 100957258, ADH7 (100957988), 100964601.
5-Phosphoribosylamine <=> 5-Phospho-alpha-D-ribose 1-diphosphate. 5-Phosphoribosylamine + Diphosphate + L-Glutamate <=> L-Glutamine + 5-Phospho-alpha-D-ribose 1-diphosphate + H2O (R01072, EC 2.4.2.14). Catalysed by amidophosphoribosyltransferase: PPAT (100950764).
L-Leucine <=> 4-Methyl-2-oxopentanoate. L-Leucine + 2-Oxoglutarate <=> 4-Methyl-2-oxopentanoate + L-Glutamate (R01090, EC 2.6.1.42). Catalysed by branched-chain amino acid aminotransferase: BCAT1, BCAT2.
Butanoyl-CoA <=> Crotonoyl-CoA. Butanoyl-CoA + FAD <=> FADH2 + Crotonoyl-CoA (R01175, EC 1.3.3.6, 1.3.8.1, 1.3.8.7). Catalysed by acyl-CoA oxidase: ACOX1, ACOX3; butyryl-CoA dehydrogenase: ACADS (100963935); acyl-CoA dehydrogenase: ACADM (100946900); short-chain 2-methylacyl-CoA dehydrogenase: ACADSB (100953370).
alpha-D-Glucose <=> beta-D-Glucose (R01602, EC 5.1.3.3). Catalysed by aldose 1-epimerase: GALM (100948949).
beta-D-Glucose <=> beta-D-Glucose 6-phosphate. ATP + beta-D-Glucose <=> ADP + beta-D-Glucose 6-phosphate (R01600, EC 2.7.1.1, 2.7.1.2). Catalysed by hexokinase: HKDC1, HK3, HK2, HK1; glucokinase: GCK.
beta-D-Glucose <=> beta-D-Glucose 6-phosphate. beta-D-Glucose + ADP <=> beta-D-Glucose 6-phosphate + AMP (R09086, EC 2.7.1.147). Catalysed by ADP-dependent glucokinase: ADPGK (100945963).
alpha-D-Glucose <=> alpha-D-Glucose 6-phosphate. ATP + alpha-D-Glucose <=> ADP + alpha-D-Glucose 6-phosphate (R01786, EC 2.7.1.1, 2.7.1.2). Catalysed by hexokinase: HKDC1, HK3, HK2, HK1; glucokinase: GCK.
(S)-3-Hydroxybutanoyl-CoA <=> Acetoacetyl-CoA. (S)-3-Hydroxybutanoyl-CoA + NAD+ <=> Acetoacetyl-CoA + NADH + H+ (R01975, EC 1.1.1.35). Catalysed by 3-hydroxyacyl-CoA dehydrogenase: HADH (100958096); enoyl-CoA hydratase / 3-hydroxyacyl-CoA dehydrogenase / 3,2-trans-enoyl-CoA isomerase: EHHADH (100965096).
2-Hexaprenyl-3-methyl-5-hydroxy-6-methoxy-1,4-benzoquinone <=> Ubiquinone-6. 2-Hexaprenyl-3-methyl-5-hydroxy-6-methoxy-1,4-benzoquinone + S-Adenosyl-L-methionine <=> Ubiquinone-6 + S-Adenosyl-L-homocysteine (R02175, EC 2.1.1.64). Catalysed by polyprenyldihydroxybenzoate methyltransferase / 3-demethylubiquinol 3-O-methyltransferase: COQ3.
Bilirubin <=> Bilirubin beta-diglucuronide. 2 UDP-glucuronate + Bilirubin <=> 2 UDP + Bilirubin beta-diglucuronide (R02389, EC 2.4.1.17). Catalysed by glucuronosyltransferase: UGT1A1 (100940789), 100941416, 100945849, 100946156, 100947201, 100953208, 100953514, UGT1A6 (100955507), 100955824, 100956131, 100956767, 100957081, 100960455, 111721727.
Bilirubin beta-diglucuronide <=> D-Urobilinogen. Bilirubin beta-diglucuronide + 2 H2O + 3 Reduced acceptor <=> D-Urobilinogen + 2 D-Glucuronate + 3 Acceptor (R04979, EC 3.2.1.31). Catalysed by beta-glucuronidase: GUSB (100946106).
Bilirubin <=> Biliverdin. Bilirubin + NAD+ <=> Biliverdin + NADH + H+ (R02391, EC 1.3.1.24). Catalysed by biliverdin reductase: BLVRA (100950640); biliverdin reductase / flavin reductase: BLVRB (100956880).
Bilirubin <=> Biliverdin. Bilirubin + NADP+ <=> Biliverdin + NADPH + H+ (R02393, EC 1.3.1.24). Catalysed by biliverdin reductase: BLVRA; biliverdin reductase / flavin reductase: BLVRB.
Prunasin <=> Mandelonitrile. Prunasin + H2O <=> Mandelonitrile + D-Glucose (R02558, EC 3.2.1.21). Catalysed by beta-glucosidase: 100965635.
Long-chain acyl-CoA <=> Long-chain fatty acid. Long-chain acyl-CoA + H2O <=> Long-chain fatty acid + CoA (R09450, EC 3.1.2.2). Catalysed by acyl-coenzyme A thioesterase 1/2/4: 100945762, ACOT4 (100946388), 111721745; acyl-coenzyme A thioesterase THEM4: THEM4 (100964729); acyl-coenzyme A thioesterase 7: ACOT7 (100945377); acyl-coenzyme A thioesterase THEM5: THEM5 (100964833).
Long-chain acyl-CoA <=> Long-chain alcohol. Long-chain acyl-CoA + 2 NADPH + 2 H+ <=> Long-chain alcohol + 2 NADP+ + CoA (R10104, EC 1.2.1.84). Catalysed by alcohol-forming fatty acyl-CoA reductase: FAR1 (100957774), FAR2 (100958504).
Prunasin <=> Amygdalin. Prunasin + D-Glucose <=> Amygdalin + H2O (R02985, EC 3.2.1.21). Catalysed by beta-glucosidase: 100965635.
(S)-3-Hydroxybutanoyl-CoA <=> Crotonoyl-CoA. (S)-3-Hydroxybutanoyl-CoA <=> Crotonoyl-CoA + H2O (R03026, EC 4.2.1.17). Catalysed by enoyl-CoA hydratase: ECHS1 (100966373); enoyl-CoA hydratase / 3-hydroxyacyl-CoA dehydrogenase / 3,2-trans-enoyl-CoA isomerase: EHHADH; enoyl-CoA hydratase / long-chain 3-hydroxyacyl-CoA dehydrogenase: HADHA (100956476), 100959271.
(S)-2-Methylbutanoyl-CoA <=> 2-Methylbut-2-enoyl-CoA. (S)-2-Methylbutanoyl-CoA + Acceptor <=> 2-Methylbut-2-enoyl-CoA + Reduced acceptor (R03172, EC 1.3.8.1, 1.3.8.5, 1.3.8.7). Catalysed by butyryl-CoA dehydrogenase: ACADS; acyl-CoA dehydrogenase: ACADM; short-chain 2-methylacyl-CoA dehydrogenase: ACADSB.
Links (S)-2-Methylbutanoyl-CoA and CoA. (S)-2-Methylbutanoyl-CoA + Enzyme N6-(dihydrolipoyl)lysine <=> CoA + [Dihydrolipoyllysine-residue (2-methylpropanoyl)transferase] S-(2-methylbutanoyl)dihydrolipoyllysine (R03174, EC 2.3.1.168). Catalysed by 2-oxoisovalerate dehydrogenase E2 component (dihydrolipoyl transacylase): DBT (100962014).
Lathosterol <=> 5alpha-Cholest-8-en-3beta-ol (R03353, EC 5.3.3.5). Catalysed by cholestenol Delta-isomerase: EBP.
Calcidiol <=> Vitamin D3. Calcidiol + [Oxidized NADPH---hemoprotein reductase] + H2O <=> Vitamin D3 + [Reduced NADPH---hemoprotein reductase] + Oxygen (R03611, EC 1.14.14.24). Catalysed by vitamin D 25-hydroxylase: CYP2R1 (100961883).
5-Phosphoribosylamine <=> 5'-Phosphoribosylglycinamide. ATP + 5-Phosphoribosylamine + Glycine <=> ADP + Orthophosphate + 5'-Phosphoribosylglycinamide (R04144, EC 6.3.4.13). Catalysed by phosphoribosylamine--glycine ligase / phosphoribosylglycinamide formyltransferase / phosphoribosylformylglycinamidine cyclo-ligase: GART (100957350).
5'-Phosphoribosylglycinamide <=> 5'-Phosphoribosyl-N-formylglycinamide. 10-Formyltetrahydrofolate + 5'-Phosphoribosylglycinamide <=> Tetrahydrofolate + 5'-Phosphoribosyl-N-formylglycinamide (R04325, EC 2.1.2.2). Catalysed by phosphoribosylamine--glycine ligase / phosphoribosylglycinamide formyltransferase / phosphoribosylformylglycinamidine cyclo-ligase: GART.
5'-Phosphoribosyl-N-formylglycinamide <=> 2-(Formamido)-N1-(5'-phosphoribosyl)acetamidine. ATP + 5'-Phosphoribosyl-N-formylglycinamide + L-Glutamine + H2O <=> ADP + Orthophosphate + 2-(Formamido)-N1-(5'-phosphoribosyl)acetamidine + L-Glutamate (R04463, EC 6.3.5.3). Catalysed by phosphoribosylformylglycinamidine synthase: PFAS (100955333).
2-(Formamido)-N1-(5'-phosphoribosyl)acetamidine <=> Aminoimidazole ribotide. ATP + 2-(Formamido)-N1-(5'-phosphoribosyl)acetamidine <=> ADP + Orthophosphate + Aminoimidazole ribotide (R04208, EC 6.3.3.1). Catalysed by phosphoribosylamine--glycine ligase / phosphoribosylglycinamide formyltransferase / phosphoribosylformylglycinamidine cyclo-ligase: GART.
1-(5-Phospho-D-ribosyl)-5-amino-4-imidazolecarboxylate <=> Aminoimidazole ribotide. 1-(5-Phospho-D-ribosyl)-5-amino-4-imidazolecarboxylate <=> Aminoimidazole ribotide + CO2 (R04209, EC 4.1.1.21). Catalysed by phosphoribosylaminoimidazole carboxylase / phosphoribosylaminoimidazole-succinocarboxamide synthase: PAICS (100950463).
1-(5-Phospho-D-ribosyl)-5-amino-4-imidazolecarboxylate <=> 1-(5'-Phosphoribosyl)-5-amino-4-(N-succinocarboxamide)-imidazole. ATP + 1-(5-Phospho-D-ribosyl)-5-amino-4-imidazolecarboxylate + L-Aspartate <=> ADP + Orthophosphate + 1-(5'-Phosphoribosyl)-5-amino-4-(N-succinocarboxamide)-imidazole (R04591, EC 6.3.2.6). Catalysed by phosphoribosylaminoimidazole carboxylase / phosphoribosylaminoimidazole-succinocarboxamide synthase: PAICS.
1-(5'-Phosphoribosyl)-5-amino-4-(N-succinocarboxamide)-imidazole <=> 1-(5'-Phosphoribosyl)-5-amino-4-imidazolecarboxamide. 1-(5'-Phosphoribosyl)-5-amino-4-(N-succinocarboxamide)-imidazole <=> Fumarate + 1-(5'-Phosphoribosyl)-5-amino-4-imidazolecarboxamide (R04559, EC 4.3.2.2). Catalysed by adenylosuccinate lyase: ADSL (100965144).
1-(5'-Phosphoribosyl)-5-amino-4-imidazolecarboxamide <=> 1-(5'-Phosphoribosyl)-5-formamido-4-imidazolecarboxamide. 10-Formyltetrahydrofolate + 1-(5'-Phosphoribosyl)-5-amino-4-imidazolecarboxamide <=> Tetrahydrofolate + 1-(5'-Phosphoribosyl)-5-formamido-4-imidazolecarboxamide (R04560, EC 2.1.2.3). Catalysed by phosphoribosylaminoimidazolecarboxamide formyltransferase / IMP cyclohydrolase: ATIC.
(2S,3S)-3-Hydroxy-2-methylbutanoyl-CoA <=> 2-Methylacetoacetyl-CoA. (2S,3S)-3-Hydroxy-2-methylbutanoyl-CoA + NAD+ <=> 2-Methylacetoacetyl-CoA + NADH + H+ (R04203, EC 1.1.1.178, 1.1.1.35). Catalysed by 3-hydroxyacyl-CoA dehydrogenase: HADH; enoyl-CoA hydratase / 3-hydroxyacyl-CoA dehydrogenase / 3,2-trans-enoyl-CoA isomerase: EHHADH; 3-hydroxyacyl-CoA dehydrogenase / 3-hydroxy-2-methylbutyryl-CoA dehydrogenase: HSD17B10 (100940377).
(2S,3S)-3-Hydroxy-2-methylbutanoyl-CoA <=> 2-Methylbut-2-enoyl-CoA. (2S,3S)-3-Hydroxy-2-methylbutanoyl-CoA <=> 2-Methylbut-2-enoyl-CoA + H2O (R04204, EC 4.2.1.17). Catalysed by enoyl-CoA hydratase: ECHS1; enoyl-CoA hydratase / 3-hydroxyacyl-CoA dehydrogenase / 3,2-trans-enoyl-CoA isomerase: EHHADH; enoyl-CoA hydratase / long-chain 3-hydroxyacyl-CoA dehydrogenase: HADHA, 100959271.
Lathosterol <=> 7-Dehydrocholesterol. Lathosterol + 2 Ferrocytochrome b5 + Oxygen + 2 H+ <=> 7-Dehydrocholesterol + 2 Ferricytochrome b5 + 2 H2O (R07215, EC 1.14.19.20). Catalysed by Delta7-sterol 5-desaturase: TECTA.
1,7-Dimethylxanthine <=> Caffeine. Caffeine + NADPH + Oxygen + H+ <=> 1,7-Dimethylxanthine + NADP+ + Formaldehyde + H2O (R07939, EC 1.14.14.1). Catalysed by cytochrome P450 family 1 subfamily A2: CYP1A2 (100955723).
1,7-Dimethylxanthine <=> 5-Acetylamino-6-formylamino-3-methyluracil (R07940, EC 2.3.1.5). Catalysed by arylamine N-acetyltransferase: 100944436, 100964262, 100964577.
1,7-Dimethylxanthine <=> 1,7-Dimethyluric acid. 1,7-Dimethylxanthine + Oxygen + H2O <=> 1,7-Dimethyluric acid + Hydrogen peroxide (R07977, EC 1.17.3.2). Catalysed by xanthine dehydrogenase/oxidase: XDH (100964035).
alpha-D-Glucose <=> alpha-D-Glucose 6-phosphate. alpha-D-Glucose + ADP <=> alpha-D-Glucose 6-phosphate + AMP (R09085, EC 2.7.1.147). Catalysed by ADP-dependent glucokinase: ADPGK.
Very-long-chain (3R)-3-hydroxyacyl-CoA <=> Very-long-chain 3-oxoacyl-CoA. Very-long-chain (3R)-3-hydroxyacyl-CoA + NADP+ <=> Very-long-chain 3-oxoacyl-CoA + NADPH + H+ (R10826, EC 1.1.1.330). Catalysed by 17beta-estradiol 17-dehydrogenase / very-long-chain 3-oxoacyl-CoA reductase: HSD17B12 (100948449).
Very-long-chain (3R)-3-hydroxyacyl-CoA <=> Very-long-chain trans-2,3-dehydroacyl-CoA. Very-long-chain (3R)-3-hydroxyacyl-CoA <=> Very-long-chain trans-2,3-dehydroacyl-CoA + H2O (R10827, EC 4.2.1.134). Catalysed by very-long-chain (3R)-3-hydroxyacyl-CoA dehydratase: HACD1 (100949870), HACD3 (100955721), HACD2 (100955886), HACD4 (100959701).
Very-long-chain trans-2,3-dehydroacyl-CoA <=> Very-long-chain acyl-CoA. Very-long-chain acyl-CoA + NADP+ <=> Very-long-chain trans-2,3-dehydroacyl-CoA + NADPH + H+ (R10828, EC 1.3.1.93). Catalysed by very-long-chain enoyl-CoA reductase: TECR (100961670).
UDP-glucose <=> D-Glucose 1-phosphate. UDP-glucose + H2O <=> UMP + D-Glucose 1-phosphate (R00287, EC 3.6.1.9). Catalysed by ectonucleotide pyrophosphatase/phosphodiesterase family member 1/3: ENPP1 (100955375), ENPP3 (100958111).
UDP-glucose <=> D-Glucose 1-phosphate. UTP + D-Glucose 1-phosphate <=> Diphosphate + UDP-glucose (R00289, EC 2.7.7.9). Catalysed by UTP--glucose-1-phosphate uridylyltransferase: UGP2 (100945453).
UDP-glucose <=> Amylose. UDP-glucose + Amylose <=> UDP + Amylose (R00292, EC 2.4.1.11). Catalysed by glycogen synthase: GYS2 (100949141), GYS1 (100956758); glycogenin: GYG2 (100947673), GYG1 (100958168).
D-Fructose <=> D-Fructose 6-phosphate. ATP + D-Fructose <=> ADP + D-Fructose 6-phosphate (R00760, EC 2.7.1.1). Catalysed by hexokinase: HKDC1, HK3, HK2, HK1.
Sucrose <=> D-Fructose. Sucrose + H2O <=> D-Fructose + D-Glucose (R00801, EC 3.2.1.10, 3.2.1.20, 3.2.1.48). Catalysed by sucrase-isomaltase: SI (100959990); maltase-glucoamylase: MGAM (100967202); lysosomal alpha-glucosidase: GAA (100957199); neutral alpha-glucosidase C: GANC (100965404).
(S)-3-Methyl-2-oxopentanoic acid + Enzyme N6-(lipoyl)lysine <=> [Dihydrolipoyllysine-residue (2-methylpropanoyl)transferase] S-(2-methylbutanoyl)dihydrolipoyllysine + CO2 (R04225, EC 1.2.4.4). Catalysed by 2-oxoisovalerate dehydrogenase E1 component subunit alpha: BCKDHA (100948382); 2-oxoisovalerate dehydrogenase E1 component subunit beta: BCKDHB (100951376).
Episterol + 2 Ferrocytochrome b5 + Oxygen + 2 H+ <=> 5,7,24(28)-Ergostatrienol + 2 Ferricytochrome b5 + 2 H2O (R07505). Catalysed by Delta7-sterol 5-desaturase: TECTA.
Enzyme N6-(dihydrolipoyl)lysine + NAD+ <=> Enzyme N6-(lipoyl)lysine + NADH + H+ (R07618, EC 1.8.1.4). Catalysed by dihydrolipoyl dehydrogenase: DLD.

Other genes on the map
PDHX (100943591): dihydrolipoamide dehydrogenase-binding protein of pyruvate dehydrogenase complex [K13997]
BPNT2 (100949679): inositol monophosphatase 3 [K15759; EC 3.1.3.7]

Modules complete in this genome
C10-C20 isoprenoid biosynthesis, non-plant eukaryotes (M00367)
C5 isoprenoid biosynthesis, mevalonate pathway (M00095)
Heme biosynthesis, animals and fungi, glycine => heme (M00868)
